Nicotinate and nicotinamide metabolism in Lactobacillus acetotolerans
Subsystem of Lactobacillus acetotolerans strain UBA4970 (Tjmoutinho/Lactobacillus), a genome-scale metabolic model of Lactobacillus acetotolerans. It holds 6 reactions and 5 genes.
The model file names no subsystems; reactions are grouped by the subsystem or pathway that their identifiers have in BiGG, VMH, KEGG or MetaCyc, so a group may be only a fragment of its pathway.

1. ATP:nicotinamide-nucleotide adenylyltransferase, EC 2.7.7.1, 2.7.7.18
   ATP + Nicotinate ribonucleotide <=> PPi + Deamido-NAD  (cytosol)
   Genes: 1600_._13_._peg_._429 or 1600_._13_._peg_._429

2. deamido-NAD+:ammonia ligase (AMP-forming), EC 6.3.1.5, 6.3.5.1
   ATP + NH3 + Deamido-NAD => NAD + PPi + AMP + 2 H+  (cytosol)
   Genes: 1600_._13_._peg_._15

3. Nicotinate D-ribonucleotide:diphosphate phosphoribosyltransferase, EC 2.4.2.11
   PPi + Nicotinate ribonucleotide <=> PRPP + Niacin  (cytosol)
   Genes: 1600_._13_._peg_._14

4. ATP:N-ribosylnicotinamide 5'-phosphotransferase, EC 2.7.1.22
   ATP + N-Ribosylnicotinamide <=> ADP + H+ + Nicotinamide ribonucleotide  (cytosol)
   Genes: 1600_._13_._peg_._203

5. ATP:nicotinamide-nucleotide adenylyltransferase, EC 2.7.7.1, 2.7.7.18
   ATP + Nicotinamide ribonucleotide <=> NAD + PPi  (cytosol)
   Genes: 1600_._13_._peg_._429

6. ATP:NAD+ 2'-phosphotransferase, EC 2.7.1.23
   ATP + NAD <=> NADP + ADP + H+  (cytosol)
   Genes: 1600_._13_._peg_._1351